Fatty acid degradation in an organism or community that the file does not name
Subsystem of Geobacillus thermoglucosidasius genome-scale model (biosustain/p-thermo), a genome-scale metabolic model of an organism or community that the file does not name. It holds 28 reactions and 15 genes.

1. R00238, EC 2.3.1.9
   2 Acetyl-CoA <-> Acetoacetyl coenzyme A + CoA-SH  (cytosol)
   Genes: Gthg01252 or Gthg04086

2. R01177, EC 2.3.1.9, 2.3.1.16
   Butyryl-CoA + Acetyl-CoA <-> 3-Ketohexanoyl-CoA + CoA-SH  (cytosol)
   Genes: Gthg02236 or Gthg04086 or Gthg03319 or Gthg01252 or Gthg00896

3. R04748, EC 1.1.1.35, 1.1.1.211
   Nadide + (S)-Hydroxyhexanoyl-CoA <-> 3-Ketohexanoyl-CoA + Reduced nicotinamide adenine dinucleotide + H+  (cytosol)
   Genes: Gthg03320

4. R01975, EC 1.1.1.35
   (S)-3-Hydroxybutyryl-CoA + Nadide <-> Acetoacetyl coenzyme A + Reduced nicotinamide adenine dinucleotide + H+  (cytosol)
   Genes: Gthg03320 or Gthg02235

5. R04737, EC 1.1.1.35, 1.1.1.211
   Nadide + (S)-3-Hydroxyhexadecanoyl-CoA <-> 3-Oxopalmitoyl-CoA + Reduced nicotinamide adenine dinucleotide + H+  (cytosol)
   Genes: Gthg03320

6. R03991, EC 2.3.1.16, 2.3.1.155
   Myristoyl-CoA + Acetyl-CoA <-> 3-Oxopalmitoyl-CoA + CoA-SH  (cytosol)
   Genes: Gthg02236 or Gthg00896 or Gthg03319

7. R03778, EC 2.3.1.16
   Octanoyl-CoA + Acetyl-CoA <-> 3-Oxodecanoyl-CoA + CoA-SH  (cytosol)
   Genes: Gthg03319 or Gthg02236 or Gthg00896

8. R04743, EC 1.1.1.35, 1.1.1.211
   (S)-Hydroxydecanoyl-CoA + Nadide <-> 3-Oxodecanoyl-CoA + Reduced nicotinamide adenine dinucleotide + H+  (cytosol)
   Genes: Gthg03320

9. R04739, EC 1.1.1.35, 1.1.1.211
   (S)-3-Hydroxytetradecanoyl-CoA + Nadide <-> 3-Oxotetradecanoyl-CoA + Reduced nicotinamide adenine dinucleotide  (cytosol)
   Genes: Gthg03320

10. R03858, EC 2.3.1.16
   Lauroyl-CoA + Acetyl-CoA <-> 3-Oxotetradecanoyl-CoA + CoA-SH  (cytosol)
   Genes: Gthg03319 or Gthg02236 or Gthg00896

11. R04742, EC 2.3.1.16
   Acetyl-CoA + Decanoyl-CoA <-> 3-Oxododecanoyl-CoA + CoA-SH  (cytosol)
   Genes: Gthg02236 or Gthg00896 or Gthg03319

12. R04741, EC 1.1.1.35, 1.1.1.211
   (S)-3-Hydroxydodecanoyl-CoA + Nadide <-> 3-Oxododecanoyl-CoA + Reduced nicotinamide adenine dinucleotide + H+  (cytosol)
   Genes: Gthg03320

13. R04745, EC 1.1.1.35, 1.1.1.211
   Nadide + (S)-3-Hydroxycapryloyl-CoA <-> 3-Oxooctanoyl-CoA + Reduced nicotinamide adenine dinucleotide + H+  (cytosol)
   Genes: Gthg03320

14. R04747, EC 2.3.1.16
   Acetyl-CoA + Hexanoyl-CoA <-> 3-Oxooctanoyl-CoA + CoA-SH  (cytosol)
   Genes: Gthg03319 or Gthg00896 or Gthg02236

15. R01175, EC 1.3.3.6, 1.3.8.1, 1.3.8.7, 1.3.99.-
   Butyryl-CoA + FAD <-> FADH2 + trans-But-2-enoyl-CoA  (cytosol)
   Genes: Gthg03318 or Gthg04759 or Gthg00530 or Gthg02147

16. R03026, EC 4.2.1.17
   (S)-3-Hydroxybutyryl-CoA [cytosol] <-> trans-But-2-enoyl-CoA [cytosol] + H2O [extraorganism]
   Genes: Gthg02239 or Gthg01064 or Gthg02240 or Gthg03320

17. R01279, EC 1.3.99.-, 1.3.3.6, 1.3.8.7, 1.3.8.8, 1.3.8.9
   FAD + Palmitoyl-CoA <-> trans-Hexadec-2-enoyl-CoA + FADH2  (cytosol)
   Genes: Gthg04759 or Gthg03318 or Gthg00530 or Gthg00891 or Gthg02147

18. R04738, EC 4.2.1.17, 4.2.1.74
   (S)-3-Hydroxyhexadecanoyl-CoA <-> trans-Hexadec-2-enoyl-CoA + H2O  (cytosol)
   Genes: Gthg01064 or Gthg03320 or Gthg02239 or Gthg02240

19. R03777, EC 1.3.3.6, 1.3.8.7, 1.3.8.8, 1.3.99.-
   Octanoyl-CoA + FAD <-> (2E)-Octenoyl-CoA + FADH2  (cytosol)
   Genes: Gthg04759 or Gthg02147 or Gthg03318 or Gthg00891 or Gthg00530

20. R04746, EC 4.2.1.17, 4.2.1.74
   (S)-3-Hydroxycapryloyl-CoA <-> (2E)-Octenoyl-CoA + H2O  (cytosol)
   Genes: Gthg02239 or Gthg03320 or Gthg02240 or Gthg01064

21. R03857, EC 1.3.3.6, 1.3.8.7, 1.3.8.8, 1.3.99.-
   Lauroyl-CoA + FAD <-> (2E)-Dodec-2-enoyl-CoA + FADH2  (cytosol)
   Genes: Gthg04759 or Gthg03318 or Gthg00530 or Gthg00891 or Gthg02147

22. R04170, EC 4.2.1.17, 4.2.1.74
   (S)-3-Hydroxydodecanoyl-CoA <-> (2E)-Dodec-2-enoyl-CoA + H2O  (cytosol)
   Genes: Gthg02239 or Gthg02240 or Gthg03320 or Gthg01064

23. R03990, EC 1.3.99.-, 1.3.3.6, 1.3.8.7, 1.3.8.8, 1.3.8.9
   FAD + Myristoyl-CoA <-> trans-Tetradec-2-enoyl-CoA + FADH2  (cytosol)
   Genes: Gthg03318 or Gthg00530 or Gthg04759 or Gthg02147 or Gthg00891

24. R04740, EC 4.2.1.17, 4.2.1.74
   (S)-3-Hydroxytetradecanoyl-CoA <-> trans-Tetradec-2-enoyl-CoA + H2O  (cytosol)
   Genes: Gthg02239 or Gthg01064 or Gthg03320 or Gthg02240

25. R04744, EC 4.2.1.17, 4.2.1.74
   (S)-Hydroxydecanoyl-CoA <-> trans-Dec-2-enoyl-CoA + H2O  (cytosol)
   Genes: Gthg03320 or Gthg01064 or Gthg02239 or Gthg02240

26. R04754, EC 1.3.3.6, 1.3.8.7, 1.3.8.8, 1.3.99.-
   Decanoyl-CoA + FAD <-> trans-Dec-2-enoyl-CoA + FADH2  (cytosol)
   Genes: Gthg04759 or Gthg03318 or Gthg00891 or Gthg02147 or Gthg00530

27. R04749, EC 4.2.1.17, 4.2.1.74
   (S)-Hydroxyhexanoyl-CoA <-> trans-Hex-2-enoyl-CoA + H2O  (cytosol)
   Genes: Gthg01064 or Gthg02239 or Gthg03320 or Gthg02240

28. R04751, EC 1.3.99.-, 1.3.3.6, 1.3.8.1, 1.3.8.7, 1.3.8.8
   FAD + Hexanoyl-CoA <-> trans-Hex-2-enoyl-CoA + FADH2  (cytosol)
   Genes: Gthg04759 or Gthg00891 or Gthg02147 or Gthg03318 or Gthg00530

Genes: Gthg01252, Gthg04086, Gthg03318, Gthg04759, Gthg00530, Gthg02147, Gthg02236, Gthg03319, Gthg00896, Gthg00891, Gthg03320, Gthg02235, Gthg02239, Gthg02240, Gthg01064